Campylobacter_jejuni_subsp._jejuni_NCTC_11168_SEED_model (dengxiao01/model_contorl): Nicotinate and nicotinamide metabolism
Organism: Campylobacter jejuni subsp. jejuni NCTC 11168 = ATCC 700819
3 reactions and 2 genes.
The model file names no subsystems; reactions are grouped by the subsystem or pathway that their identifiers have in BiGG, VMH, KEGG or MetaCyc, so a group may be only a fragment of its pathway.

1. mnxr188491c3, EC 2.4.2.11
   5-phospho-alpha-D-ribose 1-diphosphate + H(+) + nicotinate <-> nicotinate beta-D-ribonucleotide + diphosphate  (cytoplasm)
   Genes: peg.203

2. mnxr95841c3, EC 2.7.7.1, 2.7.7.18
   diphosphate + NAD(+) <-> H(+) + beta-nicotinamide D-ribonucleotide + ATP  (cytoplasm)
   Genes: peg.1323

3. mnxr96089c3, EC 1.4.1.21
   L-aspartate + NAD(+) -> NADH + H(+) + iminosuccinate  (cytoplasm)